One subsystem of 221027.38 (emmamglass/ProbioticsAndWomensHealth), a genome-scale metabolic model of Treponema putidum: 6 reactions and 9 genes.
The model file names no subsystems; reactions are grouped by the subsystem or pathway that their identifiers have in BiGG, VMH, KEGG or MetaCyc, so a group may be only a fragment of its pathway.
Gene identifiers with a prefix, such as tde:TDE1200, appear to be sequence matches in KEGG and can belong to other species.

- UDP-N-acetylmuramoyl-L-alanyl-D-glutamyl-L-lysine + ATP + Ala-Ala <-> UDP-N-acetylmuramoyl-L-alanyl-D-glutamyl-L-lysyl-D-alanyl-D-alanine + ADP + Phosphate + H+ in the cytosol. Udp-N-Acetylmuramoyl-L-Alanyl-D-Glutamyl-L-Lysine:Alanyl-D-Alanine Ligase (Adp-Forming) (EC 6.3.2.10), encoded by tde:TDE1200 or hmo:HM1_1592 or net:Neut_0907 or halk:CUU95_12670.
- Bactoprenyl diphosphate + H2O -> Phosphate + 2 H+ + Undecaprenylphosphate in the cytosol. Undecaprenyl-diphosphate phosphohydrolase (EC 3.6.1.27), encoded by tde:TDE0172 or tmai:FVE67_06405 or ppen:T256_03440.
- UDPMurAc(oyl-L-Ala-D-gamma-Glu-L-Lys-D-Ala-D-Ala) + Undecaprenylphosphate <-> MurAc(oyl-L-Ala-D-gamma-Glu-L-Lys-D-Ala-D-Ala)-diphospho- undecaprenol + UMP in the cytosol. Udpmurac(Oyl-L-Ala-D-Gamma-Glu-L-Lys-D-Ala-D-Ala):Undecaprenyl-Phosphate Phospho-N-Acetylmuramoyl-Pentapeptide-Transferase (EC 2.7.8.13), encoded by tpk:JO40_00745.
- Undecaprenylphosphate + UDP-N-acetylmuramoyl-L-alanyl-D-glutamyl-6-carboxy-L-lysyl-D-alanyl- D-alanine <-> UMP + Undecaprenyl-diphospho-N-acetylmuramoyl-L-alanyl-D-glutamyl-meso-2-6-diaminopimeloyl-D-alanyl-D-alanine in the cytosol. Udp-N-Acetylmuramoyl-L-Alanyl-Gamma-D-Glutamyl-Meso-2,6-Diaminopimeloyl-D-Alanyl-D-Alanine:Undecaprenyl-Phosphate Phospho-N-Acetylmuramoyl-Pentapeptide-Transferase (EC 2.7.8.13), encoded by tpk:JO40_00745.
- Undecaprenyl-diphospho-N-acetylmuramoyl-L-alanyl-D-glutamyl-meso-2-6-diaminopimeloyl-D-alanyl-D-alanine + UDP-N-acetylglucosamine <-> Undecaprenyl-diphospho-N-acetylmuramoyl--N-acetylglucosamine-L-ala-D-glu-meso-2-6-diaminopimeloyl-D-ala-D-ala + UDP in the cytosol. Udp-N-Acetyl-D-Glucosamine:Undecaprenyl-Diphospho-N-Acetylmuramoyl-L-Alanyl-Gamma-D-Glutamyl-Meso-2,6-Diaminopimeloyl-D-Alanyl-D-Alanine 4-Beta-N-Acetylglucosaminlytransferase (EC 2.4.1.227), encoded by tde:TDE1974.
- MurAc(oyl-L-Ala-D-gamma-Glu-L-Lys-D-Ala-D-Ala)-diphospho- undecaprenol + UDP-N-acetylglucosamine <-> Undecaprenyl-diphospho-N-acetylmuramoyl-(N-acetylglucosamine)-L-alanyl-gamma-D-glutamyl-L-lysyl-D-alanyl-D-alanine + UDP in the cytosol. Udp-N-Acetyl-D-Glucosamine:N-Acetyl-Alpha-D-Muramyl(Oyl-L-Ala-Gamma-D-Glu-L-Lys-D-Ala-D-Ala)-Diphosphoundecaprenol 4-Beta-N-Acetylglucosaminlytransferase (EC 2.4.1.227), encoded by tde:TDE1974.

Genes: tde:TDE1974, tde:TDE1200, hmo:HM1_1592, net:Neut_0907, halk:CUU95_12670, tde:TDE0172, tmai:FVE67_06405, ppen:T256_03440, tpk:JO40_00745

Subsystem: Peptidoglycan biosynthesis